Aminosugar metabolism in Salmonella enterica subsp enterica serovar Enteritidis str 648904 3 6
Subsystem of AGORA2 Salmonella enterica subsp enterica serovar Enteritidis str 648904 3 6, a genome-scale metabolic model of Salmonella enterica subsp enterica serovar Enteritidis str 648904 3 6, version 2.01. It holds 19 reactions and 32 genes.

reaction | equation | compartment | EC | gene rule | PMID
N-Acetylneuraminate lyase | N-acetylneuraminate → N-acetyl-D-mannosamine + Pyruvate | cytosol | 4.1.3.3 | (SEEE0436_RS30455 or WP_001029665.1) or (SEEE0436_RS30455 or WP_001029665.1) | -
N-Acetyl-D-Mannosamine Kinase | N-acetyl-D-mannosamine + ATP → N-acetyl-D-mannosamine 6-phosphate(2-) + ADP + H+ | cytosol | 2.7.1.60 | SEEE0436_RS30470 or WP_000208970.1 | -
N-acetylmannosamine 6-phosphate epimerase | N-acetyl-D-mannosamine 6-phosphate(2-) ⇌ N-acetyl-D-glucosamine 6-phosphate(2-) | cytosol | 5.1.3.9 | SEEE0436_RS26705 or WP_000054241.1 or SEEE0436_RS30465 or WP_000054439.1 | -
Phosphoacetylglucosamine Mutase | N-acetyl-D-glucosamine 6-phosphate(2-) ⇌ N-Acetyl-D-glucosamine 1-phosphate | cytosol | 5.4.2.3 | WP_000816454.1 or SEEE0436_RS33095 | -
UDP-N-Acetylglucosamine Diphosphorylase | N-Acetyl-D-glucosamine 1-phosphate + H+ + UTP → Diphosphate + UDP-N-acetyl-alpha-D-glucosamine(2-) | cytosol | 2.7.7.23 | 984227.3.1725_5_4.peg | -
UDP-N-acetylglucosamine 2-epimerase | UDP-N-acetyl-alpha-D-glucosamine(2-) ⇌ UDP-N-acetyl-D-mannosamine | cytosol | 5.1.3.14 | SEEE0436_RS27790 or WP_000866685.1 | -
UDP-N-acetyl-D-mannosamine oxidoreductase | H2O + 2 NAD+ + UDP-N-acetyl-D-mannosamine → 3 H+ + 2 NADH + UDP-N-acetyl-D-mannosaminouronate | cytosol | 1.1.1.336 | SEEE0436_RS27795 or WP_000011238.1 | -
UDP-N-acetyl-D-glucosamine 2-epimerase (Hydrolysis) | H2O + UDP-N-acetyl-alpha-D-glucosamine(2-) ⇌ N-acetyl-D-mannosamine + H+ + UDP | cytosol | 3.2.1.183, 5.1.3.14, 5.1.3.7 | WP_000866685.1 or SEEE0436_RS27790 | -
UDP-N-Acetylglucosamine 4-Epimerase | UDP-N-acetyl-alpha-D-glucosamine(2-) ⇌ UDP-N-acetyl-D-galactosamine(2-) | cytosol | 5.1.3.7 | SEEE0436_RS35220 or (SEEE0436_RS28595 or WP_001265465.1 or SEEE0436_RS35220) | -
UDP-N-acetylglucosamine acyltransferase | (R)-3-Hydroxytetradecanoyl-[acyl-carrier protein] + UDP-N-acetyl-alpha-D-glucosamine(2-) ⇌ acyl carrier protein + UDP-3-O-(3-hydroxytetradecanoyl)-N-acetylglucosamine | cytosol | 2.3.1.129 | SEEE0436_RS42245 or WP_000565950.1 | -
UDP-N-acetylglucosamine 1-carboxyvinyltransferase (EC 2.5.1.7) | Phosphoenolpyruvate + UDP-N-acetyl-alpha-D-glucosamine(2-) ⇌ phosphate + UDP-N-acetyl-3-O-(1-carboxyvinyl)-D-glucosamine | cytosol | 2.5.1.7 | WP_000357287.1 or SEEE0436_RS30620 | -
N-Acetylglucosamine-6-Phosphate Deacetylase | N-acetyl-D-glucosamine 6-phosphate(2-) + H2O → Acetate + D-Glucosamine 6-phosphate | cytosol | 3.5.1.25 | SEEE0436_RS36550 or WP_000271186.1 | -
Glucosamine-6-Phosphate Deaminase | D-Glucosamine 6-phosphate + H2O → D-Fructose 6-phosphate + Ammonium | cytosol | 3.5.99.6 | SEEE0436_RS36545 or WP_001237059.1 | -
Glutamine-Fructose-6-Phosphate Transaminase | D-Fructose 6-phosphate + L-glutamine → D-Glucosamine 6-phosphate + L-glutamate | cytosol | 2.6.1.16 | 984227.3.1613.peg or 984227.3.1724.peg | -
Hexosaminidase | N,N-diacetylchitobiose + H2O ⇌ 2 N-acetyl-D-glucosamine | cytosol | 3.2.1.52 | WP_000529340.1 | -
N-Acetylglucosamine Kinase | N-acetyl-D-glucosamine + ATP → N-acetyl-D-glucosamine 6-phosphate(2-) + ADP + H+ | cytosol | 2.7.1.59 | - | -
CDPglucose 4,6-hydro-lyase | CDPglucose → CDP-4-dehydro-6-deoxy-D-glucose + H2O | cytosol | 4.2.1.45 | SEEE0436_RS28585 or (SEEE0436_RS46900 or WP_001722314.1) | -
UDPglucosamine 4-epimerase | UDP-glucosamine ⇌ UDP-galactosamine | cytosol | - | WP_001265465.1 or SEEE0436_RS35220 or SEEE0436_RS28595 | -
Hexokinase (D-Glucosamine:ATP) | ATP + D-Glucosamine → ADP + D-Glucosamine 6-phosphate + H+ | cytosol | 2.7.1.1, 2.7.1.8 | - | -

Genes: WP_000816454.1, SEEE0436_RS33095, SEEE0436_RS30455, WP_001029665.1, SEEE0436_RS36550, WP_000271186.1, WP_000529340.1, SEEE0436_RS26705, WP_000054241.1, SEEE0436_RS30465, WP_000054439.1, SEEE0436_RS30470, WP_000208970.1, SEEE0436_RS28585, SEEE0436_RS46900, WP_001722314.1, WP_001265465.1, SEEE0436_RS35220, SEEE0436_RS28595, SEEE0436_RS36545, WP_001237059.1, 984227.3.1613.peg, 984227.3.1724.peg, SEEE0436_RS27795, WP_000011238.1, SEEE0436_RS27790, WP_000866685.1, SEEE0436_RS42245, WP_000565950.1, WP_000357287.1, SEEE0436_RS30620, 984227.3.1725_5_4.peg